Bacterial secretion system - Streptococcus anginosus C1051
KEGG pathway sang03070
Organism: Streptococcus anginosus C1051 (Prokaryotes > Bacteria > Bacilli > Streptococcus)
Projected from a reference pathway through KEGG orthologs, so not all of it need apply to this organism.
Class: Environmental Information Processing > Membrane transport

Genes:
  secG (SAIN_0862): putative preprotein translocase subunit SecG [K03075]
  secY (SAIN_1679): preprotein translocase subunit [K03076]
  yajC (SAIN_0206): preprotein translocase subunit YajC [K03210]
  yidC (SAIN_1352): OxaA-like protein precursor [K03217]
  SAIN_1649: hypothetical protein [K03217]
  secA (SAIN_1435): preprotein translocase, SecA subunit [K03070; EC 7.4.2.8]
  ftsY (SAIN_0686): cell division protein [K03110]
  ffh (SAIN_0944): signal recognition particle protein [K03106; EC 3.6.5.4]
